Vitamin B12 metabolism in Bifidobacterium breve JCM 7019
Subsystem of AGORA2 Bifidobacterium breve JCM 7019, a genome-scale metabolic model of Bifidobacterium breve JCM 7019, version 2.01. It holds 15 reactions.

1. Cobinamide adenyltransferase, EC 2.5.1.17
   ATP + Cobinamide + H+ <-> Adenosyl cobinamide + triphosphate(5-)  (cytosol)
   MetaNetX MNXR81868

2. Adenosyl cobinamide kinase, EC 2.7.1.156
   Adenosyl cobinamide + ATP -> Adenosyl cobinamide phosphate + ADP + H+  (cytosol)
   MetaNetX MNXR81559

3. Adenosyl cobinamide phosphate guanyltransferase, EC 2.7.1.156
   Adenosyl cobinamide phosphate + GTP + H+ -> Adenosine-GDP-cobinamide + Diphosphate  (cytosol)
   MetaNetX MNXR356

4. Adenosylcobalamin 5-phosphate synthase, EC 3.1.3.73
   Adenosine-GDP-cobinamide + N1-(alpha-D-ribosyl)-5,6-dimethylbenzimidazole -> Adenosylcobalamin + GMP + H+  (cytosol)
   MetaNetX MNXR81563

5. cob(I)alamin adenosyltransferase, EC 2.5.1.17
   ATP + Cob(I)alamin + H+ <-> Adenosylcobalamin + triphosphate(5-)  (cytosol)
   MetaNetX MNXR81874

6. precorrin-4 C11-methyltransferase, EC 2.1.1.133
   S-Adenosyl-L-methionine + cobalt-precorrin 4 -> S-Adenosyl-L-homocysteine + cobalt-precorrin 5 + H+  (cytosol)
   MetaNetX MNXR68568

7. precorrin-5 C1-methyltransferase, EC 2.1.1.-
   S-Adenosyl-L-methionine + cobalt-precorrin 5 + H2O -> Acetaldehyde + S-Adenosyl-L-homocysteine + cobalt-precorrin 6 + H+  (cytosol)
   MetaNetX MNXR68569

8. Oxygen Independent coproporphyrinogen-III oxidase, EC 1.3.99.22
   2 S-Adenosyl-L-methionine + Coproporphyrinogen III -> 2 CO2 + 2 5-Deoxyadenosine + 2 L-methionine + Protoporphyrinogen IX  (cytosol)
   MetaNetX MNXR1273

9. protoporphyrinogen oxidase (anaerobic), EC 1.3.3.4
   3 Fumarate + Protoporphyrinogen IX -> Protoporphyrin + 3 Succinate  (cytosol)
   MetaNetX MNXR69778

10. cob(II)yrinic acid a,c-diamide reductase, EC 1.16.8.1
   2 Cob(II)yrinate a,c diamide + NADH -> 2 Cob(I)yrinate a,c diamide + H+ + NAD+  (cytosol)
   MetaNetX MNXR71302

11. L threonine kinase, EC 2.7.1.177
   ATP + L-threonine -> ADP + H+ + L-Threonine O-3-phosphate  (cytosol)
   MetaNetX MNXR27465

12. alpha-ribazole 5-phosphate phosphatase, EC 3.1.3.-
   N1-(5-Phospho-alpha-D-ribosyl)-5,6-dimethylbenzimidazole + H2O -> phosphate + N1-(alpha-D-ribosyl)-5,6-dimethylbenzimidazole  (cytosol)
   MetaNetX MNXR4671

13. uroporphyrinogen methyltransferase, EC 2.1.1.107
   2 S-Adenosyl-L-methionine + Uroporphyrinogen III -> 2 S-Adenosyl-L-homocysteine + dihydrosirohydrochlorin + H+  (cytosol)
   MetaNetX MNXR5286

14. sirohydrochlorin dehydrogenase (NAD), EC 1.3.1.76, 2.1.1.107
   dihydrosirohydrochlorin + NAD+ -> H+ + NADH + sirohydrochlorin  (cytosol)
   MetaNetX MNXR69898

15. sirohydrochlorin ferrochelatase, EC 2.1.1.107, 1.3.1.76, 4.99.1.4
   Fe2+ + sirohydrochlorin -> 3 H+ + Siroheme  (cytosol)
   MetaNetX MNXR69900